Ubiquinone and other terpenoid-quinone biosynthesis in Mycobacterium intracellulare MOTT-02
Subsystem of Path2Models BMID000000141303, a genome-scale metabolic model of Mycobacterium intracellulare MOTT-02. It holds 14 reactions and 13 genes.
The model assigns no subsystems; reactions are grouped by the KEGG pathway of their KEGG reaction, so a group may be only a fragment of its pathway. Arrows are two-way because the pipeline did not curate directions.

1. 4-(2-carboxyphenyl)-4-oxobutanoyl-CoA dehydratase (cyclizing), EC 4.1.3.36
   H2O + 1,4-dihydroxy-2-naphthoyl-CoA(4-) ⇌ H(+) + 4-(2'-carboxyphenyl)-4-oxobutyryl-CoA  (intracellular)
   Genes: OCO_44830
   KEGG R07263

2. O-Succinylbenzoate:CoA ligase (AMP-forming), EC 6.2.1.26
   diphosphate(3-) + AMP + 4-(2'-carboxyphenyl)-4-oxobutyryl-CoA ⇌ CoA + 2-succinatobenzoate + ATP  (intracellular)
   Genes: OCO_44890
   KEGG R04030

3. (1R,6R)-6-hydroxy-2-succinylcyclohexa-2,4-diene-1-carboxylate hydrolyase (2-succinylbenzoate-forming), EC 4.2.1.113
   2-succinatobenzoate + H2O ⇌ (1R,6R)-2-(3-carboxylatopropanoyl)-6-hydroxycyclohexa-2,4-diene-1-carboxylate  (intracellular)
   Genes: OCO_44740
   KEGG R04031

4. 4-hydroxy-3-polyprenylbenzoate carboxy-lyase, EC 4.1.1.-
   H(+) + 4-Hydroxy-3-polyprenylbenzoate ⇌ CO(2) + 2-Polyprenylphenol  (intracellular)
   Genes: OCO_39810
   KEGG R04985

5. 2-succinyl-5-enolpyruvyl-6-hydroxy-3-cyclohexene-1-carboxylate synthase, EC 2.2.1.9
   H(+) + 2-oxoglutarate + isochorismate(2-) ⇌ CO(2) + 2-succinyl-5-enolpyruvyl-6-hydroxy-3-cyclohexene-1-carboxylate  (intracellular)
   Genes: OCO_44720
   KEGG R08165

6. 3-octaprenyl-4-hydroxybenzoate carboxy-lyase, EC 4.1.1.-
   H(+) + 4-hydroxy-3-octaprenylbenzoate ⇌ CO(2) + 2-octaprenylphenol  (intracellular)
   Genes: OCO_39810
   KEGG R04986

7. all-trans-polyprenyl diphosphate:1,4-dihydroxy-2-naphthoate polyprenyltransferase, EC 2.5.1.74
   1,4-dihydroxy-2-naphthoate + all-trans-Octaprenyl diphosphate ⇌ diphosphate(3-) + CO(2) + 2-Demethylmenaquinone  (intracellular)
   Genes: OCO_44970
   KEGG R05617

8. S-adenosyl-L-methione:demethylmenaquinone methyltransferase, EC 2.1.1.163
   H(+) + S-adenosyl-L-homocysteine + Menaquinone ⇌ S-adenosyl-L-methionine + 2-Demethylmenaquinone  (intracellular)
   Genes: OCO_44680
   KEGG R04993

9. R06859, EC 2.1.1.163
   H(+) + Phylloquinone + S-adenosyl-L-homocysteine ⇌ S-adenosyl-L-methionine + demethylphylloquinone  (intracellular)
   Genes: OCO_44680
   KEGG R06859

10. R06858, EC 2.5.1.-
   1,4-dihydroxy-2-naphthoate + Phytyl diphosphate ⇌ diphosphate(3-) + CO(2) + demethylphylloquinone  (intracellular)
   Genes: OCO_44970
   KEGG R06858

11. R08774, EC 2.1.1.201
   S-adenosyl-L-homocysteine + 2-Polyprenyl-3-methyl-6-methoxy-1,4-benzoquinone ⇌ S-adenosyl-L-methionine + 2-Polyprenyl-6-methoxy-1,4-benzoquinone  (intracellular)
   Genes: OCO_44680
   KEGG R08774

12. methyltransferase, EC 2.1.1.163, 2.1.1.201
   H(+) + S-adenosyl-L-homocysteine + 2-Octaprenyl-3-methyl-6-methoxy-1,4-benzoquinone ⇌ S-adenosyl-L-methionine + 6-methoxy-2-octaprenyl-1,4-benzoquinone  (intracellular)
   Genes: OCO_44680
   KEGG R04990

13. chorismate hydroxymutase, EC 5.4.4.2, 5.4.99.6
   chorismate(2-) ⇌ isochorismate(2-)  (intracellular)
   Genes: OCO_40240 or OCO_18530
   KEGG R01717

14. L-tyrosine:2-oxoglutarate aminotransferase, EC 2.6.1.1, 2.6.1.5, 2.6.1.57, 2.6.1.9
   2-oxoglutarate + L-tyrosine zwitterion ⇌ 3-(4-hydroxyphenyl)pyruvate + L-glutamate  (intracellular)
   Genes: OCO_02540 or OCO_21940 or OCO_30280 or OCO_43110
   KEGG R00734

Genes: OCO_44830, OCO_44890, OCO_44740, OCO_44720, OCO_39810, OCO_40240, OCO_18530, OCO_44680, OCO_44970, OCO_02540, OCO_21940, OCO_30280, OCO_43110